ecoli_k12-draft (kshitijtandon/fisabio-gapseq-workshop): curacin A biosynthesis
Organism: an organism or community that the file does not name
3 reactions and 3 genes.

- H+ + Malonyl-CoA -> CO2 + Acetyl-CoA in the cytosol. malonyl-CoA carboxy-lyase (acetyl-CoA-forming) (EC 4.1.1.9), encoded by NP_415613.1 and NP_416319.1.
- Methylmalonyl-CoA -> CO2 + Propionyl-CoA in the cytosol. Methylmalonyl-CoA carboxy-lyase (EC 4.1.1.9), encoded by NP_415613.1 and NP_416319.1.
- H+ + L-methylmalonyl-CoA -> CO2 + Propionyl-CoA in the cytosol. methylmalonyl-CoA carboxy-lyase (EC 4.1.1.9), encoded by NP_415613.1 and (NP_416319.1 or NP_417394.4).

Genes: NP_415613.1, NP_416319.1, NP_417394.4